Arginine and proline metabolism in Schleiferilactobacillus shenzhenensis
Subsystem of Lactobacillus shenzhenensis LY-73 (Tjmoutinho/Lactobacillus), a genome-scale metabolic model of Schleiferilactobacillus shenzhenensis. It holds 5 reactions and 2 genes.
The model file names no subsystems; reactions are grouped by the subsystem or pathway that their identifiers have in BiGG, VMH, KEGG or MetaCyc, so a group may be only a fragment of its pathway.

reaction | equation | compartment | EC | gene rule | PMID
rxn00470_c: L-ornithine carboxy-lyase (putrescine-forming) | Ornithine + H+ -> CO2 + Putrescine | cytosol | 4.1.1.17 | 1231336_._3_._peg_._816 | -
rxn02374_c: L-glutamate 5-semialdehyde dehydratase (spontaneous) | L-Glutamate5-semialdehyde -> H2O + H+ + 1-Pyrroline-5-carboxylate | cytosol | - | - | -
rxn05127_c: gamma-glutamyl-gamma aminobutyric acid dehydrogenase | H2O + NADP + gamma-glutamyl-gamma-butyraldehyde -> NADPH + 2 H+ + gamma-Glutamyl-GABA | cytosol | 1.2.1.- | 1231336_._3_._peg_._1762 | -
rxn01851_c: 4-aminobutanal:NAD+ 1-oxidoreductase | H2O + NAD + 4-Aminobutanal -> NADH + 2 H+ + GABA | cytosol | 1.2.1.-, 1.2.1.19, 1.2.1.3 | 1231336_._3_._peg_._1762 | -
rxn05126_c: rxn05126 | H2O + NAD + gamma-glutamyl-gamma-butyraldehyde -> NADH + 2 H+ + gamma-Glutamyl-GABA | cytosol | 1.2.1.- | 1231336_._3_._peg_._1762 | -